Sulfur metabolism in Bilophila wadsworthia 3_1_6
Subsystem of AGORA 1.03 Bilophila wadsworthia 3_1_6, a genome-scale metabolic model of Bilophila wadsworthia 3_1_6. It holds 6 reactions and 6 genes.

1. Adenosine phosphosulfate reductase (Menaquinol)
   Menaquinol 8 + Phosphoadenosine phosphosulfate -> 2 H+ + Menaquinone 8 + adenosine 3,5-bismonophosphate(4-) + Sulfite  (cytosol)
   Genes: 563192.3.peg.235 or 563192.3.peg.3020

2. Taurine-pyruvate aminotransferase
   pyruvate + Taurine -> L-alanine + Sulfoacetaldehyde  (cytosol)

3. Sulfoacetaldehyde acetyltransferase
   phosphate + Sulfoacetaldehyde -> Acetyl phosphate + H+ + Sulfite  (cytosol)

4. Thiosulfate reductase (2-demethylmenaquinone)
   2-Demethylmenaquinol 8 [cytosol] + thiosulfate(2-) [extracellular space] -> 2-Demethylmenaquinone 8 [cytosol] + Hydrogen sulfide [extracellular space] + Sulfite [extracellular space]

5. Thiosulfate reductase (Menaquinol)
   Menaquinol 8 [cytosol] + thiosulfate(2-) [extracellular space] -> Hydrogen sulfide [extracellular space] + Menaquinone 8 [cytosol] + Sulfite [extracellular space]

6. Thioredoxin reductase (EC 1.8.1.9)
   H+ + NADPH + Oxidized thioredoxin <-> NADP+ + Reduced thioredoxin  (cytosol)
   Genes: 563192.3.peg.1556 or 563192.3.peg.158 or 563192.3.peg.4031 or 563192.3.peg.54

Genes: 563192.3.peg.235, 563192.3.peg.3020, 563192.3.peg.1556, 563192.3.peg.158, 563192.3.peg.4031, 563192.3.peg.54